One subsystem of 136 (SBRG/bigg_models), a genome-scale metabolic model of an organism or community that the file does not name: 132 reactions and 50 genes.

reaction | equation | compartment | EC | gene rule | PMID
3-oxoacyl-[acyl-carrier-protein] reductase (n-C4:0) | H+ + NADPH + Acetoacetyl-ACP <-> (3R)-3-Hydroxyacyl-[acyl-carrier protein] + NADP+ | cytosol | 1.1.1.100 | ECIAI39_2068 | -
3-hydroxyacyl-[acyl-carrier-protein] dehydratase (n-C4:0) | (3R)-3-Hydroxyacyl-[acyl-carrier protein] -> H2O + But-2-enoyl-[acyl-carrier protein] | cytosol | 4.2.1.58 | ECIAI39_2193 or ECIAI39_0183 | -
Enoyl-[acyl-carrier-protein] reductase (NADH) (n-C4:0) | But-2-enoyl-[acyl-carrier protein] + NADH + H+ -> Butyryl-ACP (n-C4:0ACP) + NAD+ | cytosol | 2.3.1.- | ECIAI39_1630 | -
3-oxoacyl-[acyl-carrier-protein] synthase (n-C6:0) | Butyryl-ACP (n-C4:0ACP) + H+ + Malonyl-[acyl-carrier protein] -> CO2 + 3-Oxohexanoyl-[acyl-carrier protein] + acyl carrier protein | cytosol | 2.3.1.86 | ECIAI39_2066 or ECIAI39_2472 | -
3-oxoacyl-[acyl-carrier-protein] reductase (n-C6:0) | H+ + NADPH + 3-Oxohexanoyl-[acyl-carrier protein] <-> (R)-3-Hydroxyhexanoyl-[acyl-carrier protein] + NADP+ | cytosol | 1.1.1.100, 2.3.1.-, 2.3.1.85 | ECIAI39_2068 | -
3-hydroxyacyl-[acyl-carrier-protein] dehydratase (n-C6:0) | (R)-3-Hydroxyhexanoyl-[acyl-carrier protein] -> trans-Hex-2-enoyl-[acyl-carrier protein] + H2O | cytosol | 2.3.1.-, 2.3.1.85, 2.3.1.86 | ECIAI39_2193 or ECIAI39_0183 | -
Enoyl-[acyl-carrier-protein] reductase (NADH) (n-C6:0) | NADH + trans-Hex-2-enoyl-[acyl-carrier protein] + H+ -> Hexanoyl-ACP (n-C6:0ACP) + NAD+ | cytosol | 2.3.1.- | ECIAI39_1630 | -
3-oxoacyl-[acyl-carrier-protein] synthase (n-C8:0) | Malonyl-[acyl-carrier protein] + H+ + Hexanoyl-ACP (n-C6:0ACP) -> acyl carrier protein + 3-Oxooctanoyl-[acyl-carrier protein] + CO2 | cytosol | 2.3.1.86 | ECIAI39_2472 or ECIAI39_2066 | -
3-oxoacyl-[acyl-carrier-protein] reductase (n-C8:0) | 3-Oxooctanoyl-[acyl-carrier protein] + NADPH + H+ <-> NADP+ + (R)-3-Hydroxyoctanoyl-[acyl-carrier protein] | cytosol | 1.1.1.100, 2.3.1.-, 2.3.1.85 | ECIAI39_2068 | -
3-hydroxyacyl-[acyl-carrier-protein] dehydratase (n-C8:0) | (R)-3-Hydroxyoctanoyl-[acyl-carrier protein] -> H2O + trans-Oct-2-enoyl-[acyl-carrier protein] | cytosol | 2.3.1.-, 2.3.1.85, 2.3.1.86 | ECIAI39_2193 or ECIAI39_0183 | -
Enoyl-[acyl-carrier-protein] reductase (NADH) (n-C8:0) | NADH + trans-Oct-2-enoyl-[acyl-carrier protein] + H+ -> Octanoyl-ACP (n-C8:0ACP) + NAD+ | cytosol | 2.3.1.- | ECIAI39_1630 | -
3-oxoacyl-[acyl-carrier-protein] synthase (n-C10:0) | Octanoyl-ACP (n-C8:0ACP) + Malonyl-[acyl-carrier protein] + H+ -> acyl carrier protein + 3-Oxodecanoyl-[acyl-carrier protein] + CO2 | cytosol | 2.3.1.86 | ECIAI39_2472 or ECIAI39_2066 | -
3-oxoacyl-[acyl-carrier-protein] reductase (n-C10:0) | NADPH + 3-Oxodecanoyl-[acyl-carrier protein] + H+ <-> NADP+ + (R)-3-Hydroxydecanoyl-[acyl-carrier protein] | cytosol | 1.1.1.100, 2.3.1.-, 2.3.1.85 | ECIAI39_2068 | -
3-hydroxyacyl-[acyl-carrier-protein] dehydratase (n-C10:0) | (R)-3-Hydroxydecanoyl-[acyl-carrier protein] -> H2O + trans-Dec-2-enoyl-[acyl-carrier protein] | cytosol | 2.3.1.-, 2.3.1.85, 2.3.1.86 | ECIAI39_2193 or ECIAI39_0183 | -
Enoyl-[acyl-carrier-protein] reductase (NADH) (n-C10:0) | H+ + NADH + trans-Dec-2-enoyl-[acyl-carrier protein] -> Decanoyl-ACP (n-C10:0ACP) + NAD+ | cytosol | 2.3.1.- | ECIAI39_1630 | -
3-oxoacyl-[acyl-carrier-protein] synthase (n-C12:0) | Malonyl-[acyl-carrier protein] + Decanoyl-ACP (n-C10:0ACP) + H+ -> acyl carrier protein + 3-Oxododecanoyl-[acyl-carrier protein] + CO2 | cytosol | 2.3.1.86 | ECIAI39_2066 or ECIAI39_2472 | -
3-oxoacyl-[acyl-carrier-protein] reductase (n-C12:0) | 3-Oxododecanoyl-[acyl-carrier protein] + NADPH + H+ <-> (R)-3-Hydroxydodecanoyl-[acyl-carrier protein] + NADP+ | cytosol | 1.1.1.100, 2.3.1.-, 2.3.1.85 | ECIAI39_2068 | -
3-hydroxyacyl-[acyl-carrier-protein] dehydratase (n-C12:0) | (R)-3-Hydroxydodecanoyl-[acyl-carrier protein] -> H2O + trans-Dodec-2-enoyl-[acyl-carrier protein] | cytosol | 2.3.1.-, 2.3.1.85, 2.3.1.86 | ECIAI39_0183 or ECIAI39_2193 | -
Enoyl-[acyl-carrier-protein] reductase (NADH) (n-C12:0) | trans-Dodec-2-enoyl-[acyl-carrier protein] + H+ + NADH -> Dodecanoyl-ACP (n-C12:0ACP) + NAD+ | cytosol | 2.3.1.- | ECIAI39_1630 | -
3-oxoacyl-[acyl-carrier-protein] synthase (n-C14:0) | Dodecanoyl-ACP (n-C12:0ACP) + H+ + Malonyl-[acyl-carrier protein] -> CO2 + 3-Oxotetradecanoyl-[acyl-carrier protein] + acyl carrier protein | cytosol | 2.3.1.86 | ECIAI39_2472 or ECIAI39_2066 | -
3-oxoacyl-[acyl-carrier-protein] reductase (n-C14:0) | 3-Oxotetradecanoyl-[acyl-carrier protein] + NADPH + H+ <-> NADP+ + (R)-3-Hydroxytetradecanoyl-[acyl-carrier protein] | cytosol | 1.1.1.100, 2.3.1.-, 2.3.1.85 | ECIAI39_2068 | -
3-hydroxyacyl-[acyl-carrier-protein] dehydratase (n-C14:0) | (R)-3-Hydroxytetradecanoyl-[acyl-carrier protein] -> H2O + trans-Tetradec-2-enoyl-[acyl-carrier protein] | cytosol | 2.3.1.-, 2.3.1.85, 2.3.1.86 | ECIAI39_2193 or ECIAI39_0183 | -
Enoyl-[acyl-carrier-protein] reductase (NADH) (n-C14:0) | trans-Tetradec-2-enoyl-[acyl-carrier protein] + NADH + H+ -> Myristoyl-ACP (n-C14:0ACP) + NAD+ | cytosol | 2.3.1.- | ECIAI39_1630 | -
3-oxoacyl-[acyl-carrier-protein] synthase (n-C16:0) | Myristoyl-ACP (n-C14:0ACP) + Malonyl-[acyl-carrier protein] + H+ -> acyl carrier protein + CO2 + 3-Oxohexadecanoyl-[acyl-carrier protein] | cytosol | 2.3.1.86 | ECIAI39_2472 or ECIAI39_2066 | -
3-oxoacyl-[acyl-carrier-protein] reductase (n-C16:0) | 3-Oxohexadecanoyl-[acyl-carrier protein] + NADPH + H+ <-> NADP+ + R-3-hydroxypalmitoyl-[acyl-carrier protein] | cytosol | 1.1.1.100, 2.3.1.-, 2.3.1.85 | ECIAI39_2068 | -
3-hydroxyacyl-[acyl-carrier-protein] dehydratase (n-C16:0) | R-3-hydroxypalmitoyl-[acyl-carrier protein] -> H2O + trans-Hexadec-2-enoyl-[acyl-carrier protein] | cytosol | 2.3.1.-, 2.3.1.85, 2.3.1.86 | ECIAI39_2193 or ECIAI39_0183 | -
Enoyl-[acyl-carrier-protein] reductase (NADH) (n-C16:0) | NADH + trans-Hexadec-2-enoyl-[acyl-carrier protein] + H+ -> Palmitoyl-ACP (n-C16:0ACP) + NAD+ | cytosol | 1.3.1.9 | ECIAI39_1630 | -
3-oxoacyl-[acyl-carrier-protein] synthase (n-C18:0) | Malonyl-[acyl-carrier protein] + Palmitoyl-ACP (n-C16:0ACP) + H+ -> 3-Oxooctadecanoyl-[acyl-carrier protein] + acyl carrier protein + CO2 | cytosol | 2.3.1.41 | ECIAI39_2066 or ECIAI39_2472 | -
3-oxoacyl-[acyl-carrier-protein] reductase (n-C18:0) | NADPH + 3-Oxooctadecanoyl-[acyl-carrier protein] + H+ <-> NADP+ + (R)-3-Hydroxyoctadecanoyl-[acyl-carrier protein] | cytosol | 1.1.1.100 | ECIAI39_2068 | -
3-hydroxyacyl-[acyl-carrier-protein] dehydratase (n-C18:0) | (R)-3-Hydroxyoctadecanoyl-[acyl-carrier protein] -> trans-octadec-2-enoyl-[acyl-carrier protein] + H2O | cytosol | 2.3.1.-, 4.2.1.-, 4.2.1.61 | ECIAI39_2193 or ECIAI39_0183 | -
Enoyl-[acyl-carrier-protein] reductase (NADH) (n-C18:0) | H+ + NADH + trans-octadec-2-enoyl-[acyl-carrier protein] -> Octadecanoyl-ACP (n-C18:0ACP) + NAD+ | cytosol | 1.3.1.9 | ECIAI39_1630 | -
Enoyl-[acyl-carrier-protein] reductase (NADPH) (n-C18:0) | NADPH + trans-octadec-2-enoyl-[acyl-carrier protein] + H+ -> Octadecanoyl-ACP (n-C18:0ACP) + NADP+ | cytosol | 1.3.1.10 | ECIAI39_1630 | -
Acyl-[acyl-carrier-protein] synthetase (n-C14:0) | ATP + tetradecanoate (n-C14:0) + acyl carrier protein -> Myristoyl-ACP (n-C14:0ACP) + AMP + Diphosphate | cytosol | 6.2.1.20 | ECIAI39_3256 and ECIAI39_2067 | -
Fatty-acyl-ACP hydrolase | Myristoyl-ACP (n-C14:0ACP) + H2O -> acyl carrier protein + H+ + tetradecanoate (n-C14:0) | cytosol | 3.1.2.14 | ECIAI39_0277 | -
Acyl-[acyl-carrier-protein] synthetase  (n-C14:1) | ATP + tetradecenoate (n-C14:1) + acyl carrier protein -> AMP + Diphosphate + cis-tetradec-7-enoyl-[acyl-carrier protein] (n-C14:1) | cytosol | 6.2.1.20 | ECIAI39_3256 and ECIAI39_2067 | -
3-oxoacyl-[acyl-carrier-protein] synthase (n-C16:1) | H+ + cis-tetradec-7-enoyl-[acyl-carrier protein] (n-C14:1) + Malonyl-[acyl-carrier protein] -> 3-oxo-cis-palm-9-eoyl-[acyl-carrier protein] + CO2 + acyl carrier protein | cytosol | 2.3.1.41 | ECIAI39_2472 | -
3-oxoacyl-[acyl-carrier-protein] reductase (n-C16:1) | 3-oxo-cis-palm-9-eoyl-[acyl-carrier protein] + NADPH + H+ -> (R)-3-hydroxy-cis-palm-9-eoyl-[acyl-carrier protein] + NADP+ | cytosol | 1.1.1.100 | ECIAI39_2068 | -
3-hydroxyacyl-[acyl-carrier-protein] dehydratase (n-C16:1) | (R)-3-hydroxy-cis-palm-9-eoyl-[acyl-carrier protein] -> trans-3-cis-9-palmitoleoyl-[acyl-carrier protein] + H2O | cytosol | 4.2.1.61 | ECIAI39_0183 or ECIAI39_2193 | -
Enoyl-[acyl-carrier-protein] reductase (NADH) (n-C16:1) | trans-3-cis-9-palmitoleoyl-[acyl-carrier protein] + NADH + H+ -> cis-hexadec-9-enoyl-[acyl-carrier protein] (n-C16:1) + NAD+ | cytosol | 1.3.1.9 | ECIAI39_1630 | -
3-oxoacyl-[acyl-carrier-protein] synthase (n-C18:1) | Malonyl-[acyl-carrier protein] + cis-hexadec-9-enoyl-[acyl-carrier protein] (n-C16:1) + H+ -> acyl carrier protein + 3-oxo-cis-vacc-11-enoyl-[acyl-carrier protein] + CO2 | cytosol | 2.3.1.179 | ECIAI39_2066 | -
3-oxoacyl-[acyl-carrier-protein] reductase (n-C18:1) | 3-oxo-cis-vacc-11-enoyl-[acyl-carrier protein] + NADPH + H+ -> NADP+ + (R)-3-hydroxy-cis-vacc-11-enoyl-[acyl-carrier protein] | cytosol | 1.1.1.100 | ECIAI39_2068 | -
3-hydroxyacyl-[acyl-carrier-protein] dehydratase (n-C18:1) | (R)-3-hydroxy-cis-vacc-11-enoyl-[acyl-carrier protein] -> trans-3-cis-11-vacceoyl-[acyl-carrier protein] + H2O | cytosol | 4.2.1.61 | ECIAI39_2193 or ECIAI39_0183 | -
Enoyl-[acyl-carrier-protein] reductase (NADH) (n-C18:1) | trans-3-cis-11-vacceoyl-[acyl-carrier protein] + NADH + H+ -> cis-octadec-11-enoyl-[acyl-carrier protein] (n-C18:1) + NAD+ | cytosol | 1.3.1.9 | ECIAI39_1630 | -
Enoyl-[acyl-carrier-protein] reductase (NADPH) (n-C18:1) | NADPH + trans-3-cis-11-vacceoyl-[acyl-carrier protein] + H+ -> cis-octadec-11-enoyl-[acyl-carrier protein] (n-C18:1) + NADP+ | cytosol | 1.3.1.10 | ECIAI39_1630 | -
Acyl-[acyl-carrier-protein] synthetase  (n-C16:0) | ATP + acyl carrier protein + Hexadecanoate (n-C16:0) -> AMP + Palmitoyl-ACP (n-C16:0ACP) + Diphosphate | cytosol | 6.2.1.20 | ECIAI39_3256 and ECIAI39_2067 | -
Fatty-acyl-ACP hydrolase | H2O + Palmitoyl-ACP (n-C16:0ACP) -> acyl carrier protein + Hexadecanoate (n-C16:0) + H+ | cytosol | 3.1.2.14 | ECIAI39_0277 | -
Acyl-[acyl-carrier-protein] synthetase  (n-C16:1) | ATP + Hexadecenoate (n-C16:1) + acyl carrier protein -> cis-hexadec-9-enoyl-[acyl-carrier protein] (n-C16:1) + AMP + Diphosphate | cytosol | - | ECIAI39_3256 and ECIAI39_2067 | -
Fatty-acyl-ACP hydrolase | cis-hexadec-9-enoyl-[acyl-carrier protein] (n-C16:1) + H2O -> Hexadecenoate (n-C16:1) + acyl carrier protein + H+ | cytosol | 3.1.2.14 | ECIAI39_0277 | -
Acyl-[acyl-carrier-protein] synthetase  (n-C18:1) | acyl carrier protein + octadecenoate (n-C18:1) + ATP -> cis-octadec-11-enoyl-[acyl-carrier protein] (n-C18:1) + AMP + Diphosphate | cytosol | - | ECIAI39_3256 and ECIAI39_2067 | -
Acyl-[acyl-carrier-protein] synthetase  (n-C18:0) | octadecanoate (n-C18:0) + ATP + acyl carrier protein -> Octadecanoyl-ACP (n-C18:0ACP) + AMP + Diphosphate | cytosol | 6.2.1.20 | ECIAI39_3256 and ECIAI39_2067 | -
Acyl-[acyl-carrier-protein] synthetase  (n-C12:0) | ATP + Dodecanoate (n-C12:0) + acyl carrier protein -> AMP + Dodecanoyl-ACP (n-C12:0ACP) + Diphosphate | cytosol | 6.2.1. | ECIAI39_3256 and ECIAI39_2067 | -
Fatty-acyl-ACP hydrolase | H2O + Dodecanoyl-ACP (n-C12:0ACP) -> H+ + acyl carrier protein + Dodecanoate (n-C12:0) | cytosol | 3.1.2.21 | ECIAI39_0277 | -
Acyl-[acyl-carrier-protein] synthetase  (n-C10:0) | ATP + Decanoate (n-C10:0) + acyl carrier protein -> AMP + Decanoyl-ACP (n-C10:0ACP) + Diphosphate | cytosol | 6.2.1.20 | ECIAI39_3256 and ECIAI39_2067 | -
Fatty-acyl-ACP hydrolase | H2O + Decanoyl-ACP (n-C10:0ACP) -> acyl carrier protein + Decanoate (n-C10:0) + H+ | cytosol | 3.1.2.21 | ECIAI39_0277 | -
Acyl-[acyl-carrier-protein] synthetase  (n-C8:0) | ATP + octanoate (n-C8:0) + acyl carrier protein -> Octanoyl-ACP (n-C8:0ACP) + AMP + Diphosphate | cytosol | 6.2.1. | ECIAI39_3256 and ECIAI39_2067 | -
Fatty-acyl-ACP hydrolase | Octanoyl-ACP (n-C8:0ACP) + H2O -> acyl carrier protein + octanoate (n-C8:0) + H+ | cytosol | 3.1.2.21 | ECIAI39_0277 | -
Enoyl-[acyl-carrier-protein] reductase (NADPH) (n-C16:1) | trans-3-cis-9-palmitoleoyl-[acyl-carrier protein] + NADPH + H+ -> cis-hexadec-9-enoyl-[acyl-carrier protein] (n-C16:1) + NADP+ | cytosol | 1.3.1.10 | ECIAI39_1630 | -
Fatty-acyl-ACP hydrolase | H2O + cis-tetradec-7-enoyl-[acyl-carrier protein] (n-C14:1) -> tetradecenoate (n-C14:1) + acyl carrier protein + H+ | cytosol | 3.1.2.14 | ECIAI39_0277 | -
Enoyl-[acyl-carrier-protein] reductase (NADPH) (n-C16:0) | NADPH + trans-Hexadec-2-enoyl-[acyl-carrier protein] + H+ -> Palmitoyl-ACP (n-C16:0ACP) + NADP+ | cytosol | 1.3.1.10 | ECIAI39_1630 | -
Enoyl-[acyl-carrier-protein] reductase (NADPH) (n-C14:0) | NADPH + trans-Tetradec-2-enoyl-[acyl-carrier protein] + H+ -> Myristoyl-ACP (n-C14:0ACP) + NADP+ | cytosol | 2.3.1.86 | ECIAI39_1630 | -
Enoyl-[acyl-carrier-protein] reductase (NADPH) (n-C12:0) | trans-Dodec-2-enoyl-[acyl-carrier protein] + NADPH + H+ -> Dodecanoyl-ACP (n-C12:0ACP) + NADP+ | cytosol | 2.3.1.86 | ECIAI39_1630 | -
Enoyl-[acyl-carrier-protein] reductase (NADPH) (n-C10:0) | NADPH + trans-Dec-2-enoyl-[acyl-carrier protein] + H+ -> Decanoyl-ACP (n-C10:0ACP) + NADP+ | cytosol | 2.3.1.86 | ECIAI39_1630 | -
Trans-2-decenoyl-ACP isomerase | trans-Dec-2-enoyl-[acyl-carrier protein] <-> cis-dec-3-enoyl-[acyl-carrier protein] (n-C10:1) | cytosol | - | ECIAI39_2193 | -
3-oxoacyl-[acyl-carrier-protein] synthase (n-C12:1) | cis-dec-3-enoyl-[acyl-carrier protein] (n-C10:1) + Malonyl-[acyl-carrier protein] + H+ -> 3-oxo-cis-dodec-5-enoyl-[acyl-carrier protein] + CO2 + acyl carrier protein | cytosol | 2.3.1.41 | ECIAI39_2472 | -
3-oxoacyl-[acyl-carrier-protein] reductase (n-C12:1) | 3-oxo-cis-dodec-5-enoyl-[acyl-carrier protein] + NADPH + H+ -> NADP+ + (R)-3-hydroxy-cis-dodec-5-enoyl-[acyl-carrier protein] | cytosol | 1.1.1.100 | ECIAI39_2068 | -
3-hydroxyacyl-[acyl-carrier-protein] dehydratase (n-C12:1) | (R)-3-hydroxy-cis-dodec-5-enoyl-[acyl-carrier protein] -> trans-3-cis-5-dodecenoyl-[acyl-carrier protein] + H2O | cytosol | 4.2.1.61 | ECIAI39_0183 or ECIAI39_2193 | -
Enoyl-[acyl-carrier-protein] reductase (NADH) (n-C12:1) | trans-3-cis-5-dodecenoyl-[acyl-carrier protein] + H+ + NADH -> cis-dodec-5-enoyl-[acyl-carrier protein] (n-C12:1) + NAD+ | cytosol | 1.3.1.9 | ECIAI39_1630 | -
3-oxoacyl-[acyl-carrier-protein] synthase (n-C14:1) | Malonyl-[acyl-carrier protein] + H+ + cis-dodec-5-enoyl-[acyl-carrier protein] (n-C12:1) -> acyl carrier protein + 3-oxo-cis-myristol-7-eoyl-[acyl-carrier protein] + CO2 | cytosol | 2.3.1.41 | ECIAI39_2472 | -
3-oxoacyl-[acyl-carrier-protein] reductase (n-C14:1) | H+ + NADPH + 3-oxo-cis-myristol-7-eoyl-[acyl-carrier protein] -> NADP+ + (R)-3-hydroxy-cis-myristol-7-eoyl-[acyl-carrier protein] | cytosol | 1.1.1.100 | ECIAI39_2068 | -
3-hydroxyacyl-[acyl-carrier-protein] dehydratase (n-C14:1) | (R)-3-hydroxy-cis-myristol-7-eoyl-[acyl-carrier protein] -> H2O + trans-3-cis-7-myristoleoyl-[acyl-carrier protein] | cytosol | 4.2.1.61 | ECIAI39_2193 or ECIAI39_0183 | -
Enoyl-[acyl-carrier-protein] reductase (NADH) (n-C14:1) | trans-3-cis-7-myristoleoyl-[acyl-carrier protein] + NADH + H+ -> NAD+ + cis-tetradec-7-enoyl-[acyl-carrier protein] (n-C14:1) | cytosol | 1.3.1.9 | ECIAI39_1630 | -
Enoyl-[acyl-carrier-protein] reductase (NADPH) (n-C14:1) | H+ + trans-3-cis-7-myristoleoyl-[acyl-carrier protein] + NADPH -> NADP+ + cis-tetradec-7-enoyl-[acyl-carrier protein] (n-C14:1) | cytosol | 1.3.1.10 | ECIAI39_1630 | -
Enoyl-[acyl-carrier-protein] reductase (NADPH) (n-C12:1) | trans-3-cis-5-dodecenoyl-[acyl-carrier protein] + NADPH + H+ -> NADP+ + cis-dodec-5-enoyl-[acyl-carrier protein] (n-C12:1) | cytosol | 1.3.1.10 | ECIAI39_1630 | -
Enoyl-[acyl-carrier-protein] reductase (NADPH) (n-C8:0) | trans-Oct-2-enoyl-[acyl-carrier protein] + NADPH + H+ -> NADP+ + Octanoyl-ACP (n-C8:0ACP) | cytosol | 2.3.1.86 | ECIAI39_1630 | -
Enoyl-[acyl-carrier-protein] reductase (NADPH) (n-C6:0) | NADPH + trans-Hex-2-enoyl-[acyl-carrier protein] + H+ -> NADP+ + Hexanoyl-ACP (n-C6:0ACP) | cytosol | 2.3.1.86 | ECIAI39_1630 | -
Enoyl-[acyl-carrier-protein] reductase (NADPH) (n-C4:0) | But-2-enoyl-[acyl-carrier protein] + NADPH + H+ -> Butyryl-ACP (n-C4:0ACP) + NADP+ | cytosol | 2.3.1.86 | ECIAI39_1630 | -
D-alanine-D-alanine ligase (reversible) | ATP + 2 D-Alanine <-> ADP + D-Alanyl-D-alanine + Phosphate + H+ | cytosol | 6.3.2.4 | ECIAI39_0301 or ECIAI39_0095 | -
UDP-N-acetylmuramoyl-L-alanyl-D-glutamyl-meso-2,6-diaminopimeloyl-D-alanyl-D-alanine synthetase | ATP + UDP-N-acetylmuramoyl-L-alanyl-D-gamma-glutamyl-meso-2,6-diaminopimelate + D-Alanyl-D-alanine -> ADP + UDP-N-acetylmuramoyl-L-alanyl-D-glutamyl-meso-2,6-diaminopimeloyl-D-alanyl-D-alanine + H+ + Phosphate | cytosol | 6.3.2.10 | ECIAI39_0089 | -
Phospho-N-acetylmuramoyl-pentapeptide-transferase (meso-2,6-diaminopimelate) | Undecaprenyl phosphate + UDP-N-acetylmuramoyl-L-alanyl-D-glutamyl-meso-2,6-diaminopimeloyl-D-alanyl-D-alanine -> UMP + Undecaprenyl-diphospho-N-acetylmuramoyl-L-alanyl-D-glutamyl-meso-2,6-diaminopimeloyl-D-alanyl-D-alanine | cytosol | 2.7.8.13 | ECIAI39_0090 | -
UDP-N-acetylglucosamine-N-acetylmuramyl-(pentapeptide)pyrophosphoryl-undecaprenol N-acetylglucosamine transferase | Undecaprenyl-diphospho-N-acetylmuramoyl-L-alanyl-D-glutamyl-meso-2,6-diaminopimeloyl-D-alanyl-D-alanine + UDP-N-acetyl-D-glucosamine -> UDP + Undecaprenyl-diphospho-N-acetylmuramoyl-(N-acetylglucosamine)-L-ala-D-glu-meso-2,6-diaminopimeloyl-D-ala-D-ala + H+ | cytosol | 2.4.1.227 | ECIAI39_0093 | -
Fatty-acid-CoA ligase (decanoate transport via vectoral Co-A coupling) | ATP [cytosol] + CoA [cytosol] + H+ [periplasm] + Decanoate (n-C10:0) [periplasm] -> Decanoyl-CoA (n-C10:0CoA) [cytosol] + Diphosphate [cytosol] + H+ [cytosol] + AMP [cytosol] | several | - | ECIAI39_1248 or ECIAI39_1356 | -
Fatty-acid-CoA thioesterase (decanoate) | Decanoyl-CoA (n-C10:0CoA) + H2O -> CoA + H+ + Decanoate (n-C10:0) | cytosol | 3.1.2.2 | ECIAI39_0221 | -
Fatty-acid-CoA ligase (dodecanoate transport via vectoral Co-A coupling) | Dodecanoate (n-C12:0) [periplasm] + ATP [cytosol] + CoA [cytosol] + H+ [periplasm] -> AMP [cytosol] + H+ [cytosol] + Diphosphate [cytosol] + Dodecanoyl-CoA (n-C12:0CoA) [cytosol] | several | - | ECIAI39_1356 or ECIAI39_1248 | -
Fatty-acid-CoA thioesterase (dodecanoate) | Dodecanoyl-CoA (n-C12:0CoA) + H2O -> CoA + H+ + Dodecanoate (n-C12:0) | cytosol | 3.1.2.2 | ECIAI39_0221 | -
Fatty-acid-CoA ligase (tetradecanoate transport via vectoral Co-A coupling) | ATP [cytosol] + tetradecanoate (n-C14:0) [periplasm] + CoA [cytosol] + H+ [periplasm] -> AMP [cytosol] + H+ [cytosol] + Tetradecanoyl-CoA (n-C14:0CoA) [cytosol] + Diphosphate [cytosol] | several | - | ECIAI39_1356 or ECIAI39_1248 | -
Fatty-acid-CoA thioesterase (tetradecanoate) | Tetradecanoyl-CoA (n-C14:0CoA) + H2O -> H+ + CoA + tetradecanoate (n-C14:0) | cytosol | 3.1.2.2 | ECIAI39_0221 | -
Fatty-acid-CoA ligase (tetradecenoate transport via vectoral Co-A coupling) | ATP [cytosol] + tetradecenoate (n-C14:1) [periplasm] + CoA [cytosol] + H+ [periplasm] -> Diphosphate [cytosol] + H+ [cytosol] + AMP [cytosol] + Tetradecenoyl-CoA (n-C14:1CoA) [cytosol] | several | - | ECIAI39_1356 or ECIAI39_1248 | -
Fatty-acid-CoA thioesterase (tetradecenoate) | Tetradecenoyl-CoA (n-C14:1CoA) + H2O -> tetradecenoate (n-C14:1) + CoA + H+ | cytosol | - | ECIAI39_0221 | -
Fatty-acid-CoA ligase (hexadecanoate transport via vectoral Co-A coupling) | H+ [periplasm] + CoA [cytosol] + Hexadecanoate (n-C16:0) [periplasm] + ATP [cytosol] -> Diphosphate [cytosol] + AMP [cytosol] + Palmitoyl-CoA (n-C16:0CoA) [cytosol] + H+ [cytosol] | several | - | ECIAI39_1356 or ECIAI39_1248 | -
Fatty-acid-CoA thioesterase (hexadecanoate) | H2O + Palmitoyl-CoA (n-C16:0CoA) -> CoA + Hexadecanoate (n-C16:0) + H+ | cytosol | 3.1.2.2, 3.1.2.22 | ECIAI39_0221 | -
Fatty-acid-CoA ligase (hexadecenoate transport via vectoral Co-A coupling) | Hexadecenoate (n-C16:1) [periplasm] + CoA [cytosol] + H+ [periplasm] + ATP [cytosol] -> Hexadecenoyl-CoA (n-C16:1CoA) [cytosol] + AMP [cytosol] + Diphosphate [cytosol] + H+ [cytosol] | several | - | ECIAI39_1248 or ECIAI39_1356 | -
Fatty-acid-CoA thioesterase (hexadecenoate) | Hexadecenoyl-CoA (n-C16:1CoA) + H2O -> Hexadecenoate (n-C16:1) + CoA + H+ | cytosol | - | ECIAI39_0221 | -
Fatty-acid-CoA ligase (octadecanoate transport via vectoral Co-A coupling) | octadecanoate (n-C18:0) [periplasm] + CoA [cytosol] + H+ [periplasm] + ATP [cytosol] -> H+ [cytosol] + AMP [cytosol] + Stearoyl-CoA (n-C18:0CoA) [cytosol] + Diphosphate [cytosol] | several | - | ECIAI39_1356 or ECIAI39_1248 | -
Fatty-acid-CoA thioesterase (octadecanoate) | H2O + Stearoyl-CoA (n-C18:0CoA) -> octadecanoate (n-C18:0) + CoA + H+ | cytosol | 3.1.2.2 | ECIAI39_0221 | -
Fatty-acid-CoA ligase (octadecenoate transport via vectoral Co-A coupling) | ATP [cytosol] + H+ [periplasm] + CoA [cytosol] + octadecenoate (n-C18:1) [periplasm] -> Diphosphate [cytosol] + H+ [cytosol] + AMP [cytosol] + Octadecenoyl-CoA (n-C18:1CoA) [cytosol] | several | - | ECIAI39_1248 or ECIAI39_1356 | -
Fatty-acid-CoA thioesterase (octadecenoate) | H2O + Octadecenoyl-CoA (n-C18:1CoA) -> CoA + octadecenoate (n-C18:1) + H+ | cytosol | - | ECIAI39_0221 | -
Fatty-acid-CoA ligase (hexanoate transport via vectoral Co-A coupling) | ATP [cytosol] + CoA [cytosol] + H+ [periplasm] + Hexanoate (n-C6:0) [periplasm] -> H+ [cytosol] + AMP [cytosol] + Hexanoyl-CoA (n-C6:0CoA) [cytosol] + Diphosphate [cytosol] | several | - | ECIAI39_1248 or ECIAI39_1356 | -
Fatty-acid-CoA thioesterase (hexanoate) | H2O + Hexanoyl-CoA (n-C6:0CoA) -> CoA + Hexanoate (n-C6:0) + H+ | cytosol | - | ECIAI39_0221 | -
Fatty-acid-CoA ligase (octanoate transport via vectoral Co-A coupling) | octanoate (n-C8:0) [periplasm] + CoA [cytosol] + H+ [periplasm] + ATP [cytosol] -> Diphosphate [cytosol] + AMP [cytosol] + Octanoyl-CoA (n-C8:0CoA) [cytosol] + H+ [cytosol] | several | - | ECIAI39_1248 or ECIAI39_1356 | -
Fatty-acid-CoA thioesterase (octanoate) | Octanoyl-CoA (n-C8:0CoA) + H2O -> CoA + octanoate (n-C8:0) + H+ | cytosol | - | ECIAI39_0221 | -
Glucosamine-1-phosphate N-acetyltransferase | D-Glucosamine 1-phosphate + Acetyl-CoA -> CoA + N-Acetyl-D-glucosamine 1-phosphate + H+ | cytosol | 2.3.1.157, 2.3.1.4 | ECIAI39_4334 | -
UDP-N-acetylglucosamine diphosphorylase | N-Acetyl-D-glucosamine 1-phosphate + UTP + H+ -> UDP-N-acetyl-D-glucosamine + Diphosphate | cytosol | 2.7.7.23 | ECIAI39_4334 | -
UDP-N-acetylglucosamine:undecaprenylphosphate N-acetylglucosamine -1-phosphate transferase | Undecaprenyl phosphate + UDP-N-acetyl-D-glucosamine -> UMP + Undecaprenyl diphospho N-acetyl-glucosamine | cytosol | - | ECIAI39_3003 | -
UDP-N-acetyl-D-mannosaminuronic acid transferase | Undecaprenyl diphospho N-acetyl-glucosamine + UDP-N-acetyl-D-mannosaminouronate -> Undecaprenyl-diphospho-N-acetylglucosamine-N-acetylmannosaminuronate + UDP + H+ | cytosol | 2.4.1.180 | ECIAI39_2992 | -
DTDP-N-4-acetamido-4,6-dideoxy-D-galactose transferase | dTDP-4-acetamido-4,6-dideoxy-D-galactose + Undecaprenyl-diphospho-N-acetylglucosamine-N-acetylmannosaminuronate -> dTDP + H+ + Undecaprenyl-diphospho N-acetylglucosamine-N-acetylmannosaminuronate-N-acetamido-4,6-dideoxy-D-galactose | cytosol | 2.4.1.325 | ECIAI39_2994 | -
UDP-N-acetylglucosamine 2-epimerase | UDP-N-acetyl-D-glucosamine <-> UDP-N-acetyl-D-mannosamine | cytosol | 5.1.3.14 | ECIAI39_3001 | -
UDP-N-acetyl-D-mannosamine oxidoreductase | UDP-N-acetyl-D-mannosamine + H2O + 2 NAD+ -> UDP-N-acetyl-D-mannosaminouronate + 2 NADH + 3 H+ | cytosol | 1.1.1.336 | ECIAI39_3000 | -
UDP-N-acetylglucosamine 1-carboxyvinyltransferase | UDP-N-acetyl-D-glucosamine + Phosphoenolpyruvate -> Phosphate + UDP-N-acetyl-3-O-(1-carboxyvinyl)-D-glucosamine | cytosol | 2.5.1.7 | ECIAI39_3684 | -
UDP-N-acetylenolpyruvoylglucosamine reductase | NADPH + UDP-N-acetyl-3-O-(1-carboxyvinyl)-D-glucosamine + H+ -> NADP+ + UDP-N-acetylmuramate | cytosol | 1.3.1.98 | ECIAI39_4361 | -
UDP-N-acetylmuramoyl-L-alanine synthetase | ATP + UDP-N-acetylmuramate + L-Alanine -> ADP + UDP-N-acetylmuramoyl-L-alanine + Phosphate + H+ | cytosol | 6.3.2.8 | ECIAI39_0094 | -
UDP-N-acetylmuramoyl-L-alanyl-D-glutamate synthetase | ATP + D-Glutamate + UDP-N-acetylmuramoyl-L-alanine -> UDP-N-acetylmuramoyl-L-alanyl-D-glutamate + ADP + H+ + Phosphate | cytosol | 6.3.2.9 | ECIAI39_0091 | -
UDP-N-acetylmuramoyl-L-alanyl-D-glutamyl-meso-2,6-diaminopimelate synthetase | UDP-N-acetylmuramoyl-L-alanyl-D-glutamate + ATP + meso-2,6-Diaminoheptanedioate -> ADP + UDP-N-acetylmuramoyl-L-alanyl-D-gamma-glutamyl-meso-2,6-diaminopimelate + H+ + Phosphate | cytosol | 6.3.2.13 | ECIAI39_0088 | -
Glucose-1-phosphate thymidylyltransferase | D-Glucose 1-phosphate + dTTP + H+ -> Diphosphate + dTDPglucose | cytosol | 2.7.7.24 | ECIAI39_0976 or ECIAI39_2998 | -
DTDPglucose 4,6-dehydratase | dTDPglucose -> dTDP-4-dehydro-6-deoxy-D-glucose + H2O | cytosol | 4.2.1.46 | ECIAI39_2999 or ECIAI39_0974 | -
DTDP-4-amino-4,6-dideoxy-D-glucose transaminase | L-Glutamate + dTDP-4-dehydro-6-deoxy-D-glucose -> dTDP-4-amino-4,6-dideoxy-D-galactose + 2-Oxoglutarate | cytosol | 2.6.1.59 | ECIAI39_2996 | -
DTDP-4-amino-4,6-dideoxy-D-glucose acetyltransferase | Acetyl-CoA + dTDP-4-amino-4,6-dideoxy-D-galactose -> dTDP-4-acetamido-4,6-dideoxy-D-galactose + CoA + H+ | cytosol | 2.3.1.210 | ECIAI39_2997 | -
UTP-glucose-1-phosphate uridylyltransferase (irreversible) | D-Glucose 1-phosphate + UTP + H+ -> UDPglucose + Diphosphate | cytosol | 2.7.7.64, 2.7.7.9 | ECIAI39_1571 | -
UDPglucose 6-dehydrogenase | H2O + 2 NAD+ + UDPglucose -> UDP-D-glucuronate + 2 NADH + 3 H+ | cytosol | 1.1.1.22 | ECIAI39_0990 | -
Glutamine-fructose-6-phosphate transaminase | D-Fructose 6-phosphate + L-Glutamine -> L-Glutamate + D-Glucosamine 6-phosphate | cytosol | 2.6.1.16 | ECIAI39_4333 | -
Phosphoglucosamine mutase | D-Glucosamine 1-phosphate <-> D-Glucosamine 6-phosphate | cytosol | 5.4.2.10 | ECIAI39_3671 | -
Glutamate racemase | D-Glutamate <-> L-Glutamate | cytosol | 5.1.1.3 | ECIAI39_3022 | -
Myo-inositol 1-phosphatase | H2O + 1D-myo-Inositol 1-phosphate -> myo-Inositol + Phosphate | cytosol | 3.1.3.25 | ECIAI39_2734 | -
DTDP-4-dehydrorhamnose reductase | dTDP-4-dehydro-6-deoxy-L-mannose + NADPH + H+ -> NADP+ + dTDP-L-rhamnose | cytosol | 1.1.1.133 | ECIAI39_0975 | -
Undecaprenyl-diphosphatase | Undecaprenyl diphosphate + H2O -> Undecaprenyl phosphate + Phosphate + H+ | cytosol | - | ECIAI39_0820 or ECIAI39_1619 or ECIAI39_3553 | -
Undecaprenyl phosphate 4-amino-4-deoxy L-arabinose synthase | Undecaprenyl phosphate + uridine 5''-diphospho-{beta}-4-deoxy-4-amino-L-arabinose -> UDP + undecaprenyl phosphate-4-amino-4-deoxy-L-arabinose | cytosol | - | ECIAI39_2401 | -
Undecaprenyl-diphosphatase (periplasm) | Undecaprenyl diphosphate + H2O -> Undecaprenyl phosphate + H+ + Phosphate | periplasm | - | ECIAI39_1619 or ECIAI39_3553 or ECIAI39_0820 | -
GDP-4-dehydro-6-deoxy-D-mannose epimerase | GDP-4-dehydro-6-deoxy-D-mannose -> GDP-4-oxo-L-fucose | cytosol | 5 | ECIAI39_0963 | -
GDP-4-oxo-L-fucose reductase | NADPH + GDP-4-oxo-L-fucose + H+ -> GDP-L-fucose + NADP+ | cytosol | 1.1.1.271 | ECIAI39_0963 | -
GDP-mannose mannosyl hydrolase | H2O + GDP-D-mannose -> H+ + GDP + D-Mannose | cytosol | - | ECIAI39_0964 | -
GDP-mannose phyrophosphatase | H2O + GDP-D-mannose -> D-Mannose 1-phosphate + 2 H+ + GMP | cytosol | 3.6.1.-, 3.6.1.21 | ECIAI39_2604 | -
Mannose-1-phosphate guanylyltransferase (GDP) | GDP + D-Mannose 1-phosphate + H+ -> GDP-D-mannose + Phosphate | cytosol | 2.7.7.22 | ECIAI39_0966 | -
GDP-D-mannose dehydratase | GDP-D-mannose -> GDP-4-dehydro-6-deoxy-D-mannose + H2O | cytosol | 4.2.1.47 | ECIAI39_0962 | -

Genes: ECIAI39_2193, ECIAI39_0183, ECIAI39_2068, ECIAI39_2472, ECIAI39_2066, ECIAI39_3256, ECIAI39_2067, ECIAI39_2994, ECIAI39_3003, ECIAI39_2992, ECIAI39_0301, ECIAI39_0095, ECIAI39_1630, ECIAI39_0277, ECIAI39_0221, ECIAI39_1248, ECIAI39_1356, ECIAI39_4334, ECIAI39_0976, ECIAI39_2998, ECIAI39_1571, ECIAI39_0963, ECIAI39_0964, ECIAI39_2604, ECIAI39_4333, ECIAI39_3022, ECIAI39_0962, ECIAI39_0966, ECIAI39_2734, ECIAI39_0090, ECIAI39_3671, ECIAI39_2997, ECIAI39_2996, ECIAI39_0975, ECIAI39_2999, ECIAI39_0974, ECIAI39_0088, ECIAI39_3000, ECIAI39_3001, ECIAI39_3684, ECIAI39_0093, ECIAI39_0091, ECIAI39_0094, ECIAI39_4361, ECIAI39_0820, ECIAI39_1619, ECIAI39_3553, ECIAI39_0990, ECIAI39_0089, ECIAI39_2401

Subsystem: Cell Envelope Biosynthesis